One subsystem of 1685.0 (lanl/friendlyNets), a genome-scale metabolic model of Bifidobacterium breve: 12 reactions and 14 genes.
The model file names no subsystems; reactions are grouped by the subsystem or pathway that their identifiers have in BiGG, VMH, KEGG or MetaCyc, so a group may be only a fragment of its pathway.

reaction | equation | compartment | EC | gene rule | PMID
D-Glyceraldehyde-3-phosphate:NAD+ oxidoreductase(phosphorylating) | NAD + Phosphate + Glyceraldehyde3-phosphate ⇌ 1,3-Bisphospho-D-glycerate + NADH + H+ | cytosol | 1.2.1.12, 1.2.1.59 | WP_003830594.1 | -
ATP:3-phospho-D-glycerate 1-phosphotransferase | ATP + 3-Phosphoglycerate ⇌ ADP + 1,3-Bisphospho-D-glycerate | cytosol | 2.7.2.3 | WP_014483752.1 | -
beta-D-Glucose 6-phosphate ketol-isomerase | beta-D-Glucose 6-phosphate ⇌ D-fructose-6-phosphate | cytosol | 5.3.1.9 | WP_003831714.1 | -
(S)-Lactate:NAD+ oxidoreductase | NAD + L-Lactate ⇌ NADH + Pyruvate + H+ | cytosol | 1.1.1.27 | WP_003831847.1 or WP_003830428.1 | -
ATP:pyruvate 2-O-phosphotransferase | ATP + Pyruvate → ADP + Phosphoenolpyruvate + H+ | cytosol | 2.7.1.40 | WP_014483884.1 | -
2-phospho-D-glycerate hydro-lyase (phosphoenolpyruvate-forming) | 2-Phospho-D-glycerate ⇌ H2O + Phosphoenolpyruvate | cytosol | 4.2.1.11 | WP_003828875.1 | -
pyruvate:thiamin diphosphate acetaldehydetransferase (decarboxylating) | Pyruvate + TPP + H+ → 2-Hydroxyethyl-ThPP + CO2 | cytosol | 1.2.4.1, 2.2.1.6, 4.1.1.1 | WP_019727819.1 and WP_003828256.1 | -
D-glyceraldehyde-3-phosphate aldose-ketose-isomerase | Glyceraldehyde3-phosphate ⇌ Glycerone-phosphate | cytosol | 5.3.1.1 | WP_015438800.1 | -
2-Phospho-D-glycerate 2,3-phosphomutase | 2-Phospho-D-glycerate ⇌ 3-Phosphoglycerate | cytosol | 5.4.2.1, 5.4.2.11, 5.4.2.12 | WP_003832868.1 | -
Ethanol:NAD+ oxidoreductase | Ethanol + NAD ⇌ NADH + H+ + Acetaldehyde | cytosol | 1.1.1.1, 1.1.1.71 | WP_016462584.1 | -
Acetaldehyde:NAD+ oxidoreductase | H2O + NAD + Acetaldehyde → NADH + Acetate + 2 H+ | cytosol | 1.2.1.3, 1.2.1.5 | WP_042994189.1 | -
alpha-D-Glucose 1-phosphate 1,6-phosphomutase | Glucose-1-phosphate ⇌ D-glucose-6-phosphate | cytosol | 5.4.2.2, 5.4.2.5 | WP_019727336.1 | -

Subsystem: Glycolysis / Gluconeogenesis